V (opencobra/cobratoolbox): Fatty acid oxidation, peroxisome
Organism: Homo sapiens
17 reactions and 4 genes.

- 3 CoA + 3 H2O + 3 NAD+ + nervonyl coenzyme A + 3 O2 => 3 Acetyl-CoA + 3 Hydrogen peroxide + 3 H+ + 3 NADH + Octadecenoyl-CoA (n-C18:1CoA) in the peroxisome. Beta oxidation of long chain fatty acid, encoded by (HSD17B4 and ACAA1 and ACOX1) or (ACOX1 and ACAA1 and EHHADH) or (ACOX1 and HSD17B4 and ACAA1) or (ACAA1 and ACOX1 and EHHADH).
- CoA + H2O + NAD+ + O2 + tetracosatetraenoyl coenzyme A => Acetyl-CoA + adrenyl coenzyme A + Hydrogen peroxide + H+ + NADH in the peroxisome. Beta oxidation of long chain fatty acid, encoded by (ACOX1 and HSD17B4 and ACAA1) or (ACOX1 and ACAA1 and EHHADH) or (ACAA1 and ACOX1 and EHHADH) or (HSD17B4 and ACAA1 and ACOX1).
- adrenyl coenzyme A + CoA + H2O + NAD+ + O2 => Acetyl-CoA + C20:4-CoA + Hydrogen peroxide + H+ + NADH in the peroxisome. Beta oxidation of long chain fatty acid, encoded by (HSD17B4 and ACAA1 and ACOX1) or (ACOX1 and ACAA1 and EHHADH) or (ACAA1 and ACOX1 and EHHADH) or (ACOX1 and HSD17B4 and ACAA1).
- CoA + H2O + NAD+ + O2 + tetracosapentaenoyl coenzyme A, n-3 => Acetyl-CoA + clupanodonyl CoA + Hydrogen peroxide + H+ + NADH in the peroxisome. Beta oxidation of long chain fatty acid, encoded by (HSD17B4 and ACAA1 and ACOX1) or (ACAA1 and ACOX1 and EHHADH) or (ACOX1 and ACAA1 and EHHADH) or (ACOX1 and HSD17B4 and ACAA1).
- CoA + H2O + NAD+ + O2 + tetracosapentaenoyl coenzyme A, n-6 => Acetyl-CoA + docosa-4,7,10,13,16-pentaenoyl coenzyme A + Hydrogen peroxide + H+ + NADH in the peroxisome. Beta oxidation of long chain fatty acid, encoded by (HSD17B4 and ACAA1 and ACOX1) or (ACOX1 and HSD17B4 and ACAA1) or (ACAA1 and ACOX1 and EHHADH) or (ACOX1 and ACAA1 and EHHADH).
- 2 CoA + docosa-4,7,10,13,16-pentaenoyl coenzyme A + 2 H2O + 2 NAD+ => 2 Acetyl-CoA + 2 H+ + gamma-linolenoyl-CoA + 2 NADH in the peroxisome. Beta oxidation of long chain fatty acid, encoded by (HSD17B4 and ACAA1 and ACOX1) or (ACOX1 and ACAA1 and EHHADH) or (ACOX1 and HSD17B4 and ACAA1) or (ACAA1 and ACOX1 and EHHADH).
- 5 CoA + 5 H2O + gamma-linolenoyl-CoA + 5 NAD+ + 2 O2 => 5 Acetyl-CoA + 2 Hydrogen peroxide + 5 H+ + 5 NADH + Octanoyl-CoA (n-C8:0CoA) in the peroxisome. Beta oxidation of long chain fatty acid, encoded by (HSD17B4 and ACAA1 and ACOX1) or (ACAA1 and ACOX1 and EHHADH) or (ACOX1 and HSD17B4 and ACAA1) or (ACOX1 and ACAA1 and EHHADH).
- CoA + docosa-4,7,10,13,16-pentaenoyl coenzyme A + H2O + NAD+ + O2 => Acetyl-CoA + Hydrogen peroxide + H+ + NADH + timnodonyl coenzyme A in the peroxisome. Beta oxidation of long chain fatty acid, encoded by (ACOX1 and HSD17B4 and ACAA1) or (ACAA1 and ACOX1 and EHHADH) or (ACOX1 and ACAA1 and EHHADH) or (HSD17B4 and ACAA1 and ACOX1).
- CoA + H2O + NAD+ + timnodonyl coenzyme A => Acetyl-CoA + H+ + NADH + stearidonyl coenzyme A in the peroxisome. Beta oxidation of long chain fatty acid, encoded by (ACAA1 and ACOX1 and EHHADH) or (ACOX1 and HSD17B4 and ACAA1) or (ACOX1 and ACAA1 and EHHADH) or (HSD17B4 and ACAA1 and ACOX1).
- 5 CoA + 5 H2O + 5 NAD+ + O2 + stearidonyl coenzyme A => 5 Acetyl-CoA + Hydrogen peroxide + 5 H+ + 5 NADH + Octanoyl-CoA (n-C8:0CoA) in the peroxisome. Beta oxidation of long chain fatty acid, encoded by (ACOX1 and HSD17B4 and ACAA1) or (ACAA1 and ACOX1 and EHHADH) or (ACOX1 and ACAA1 and EHHADH) or (HSD17B4 and ACAA1 and ACOX1).
- CoA + H2O + NAD+ + O2 + tetracosahexaenoyl coenzyme A => Acetyl-CoA + cervonyl coenzyme A + Hydrogen peroxide + H+ + NADH in the peroxisome. Beta oxidation of long chain fatty acid, encoded by (HSD17B4 and ACAA1 and ACOX1) or (ACOX1 and HSD17B4 and ACAA1) or (ACAA1 and ACOX1 and EHHADH) or (ACOX1 and ACAA1 and EHHADH).
- cervonyl coenzyme A + CoA + H2O + NAD+ => Acetyl-CoA + H+ + NADH + timnodonyl coenzyme A in the peroxisome. Beta oxidation of long chain fatty acid, encoded by (HSD17B4 and ACAA1 and ACOX1) or (ACOX1 and HSD17B4 and ACAA1) or (ACAA1 and ACOX1 and EHHADH) or (ACOX1 and ACAA1 and EHHADH).
- CoA + H2O + Hexacosanoyl-CoA (n-C26:0CoA) + NAD+ + O2 => Acetyl-CoA + Hydrogen peroxide + H+ + lignocericyl coenzyme A + NADH in the peroxisome. Beta oxidation of long chain fatty acid, encoded by (HSD17B4 and ACAA1 and ACOX1) or (ACOX1 and ACAA1 and EHHADH) or (ACOX1 and HSD17B4 and ACAA1) or (ACAA1 and ACOX1 and EHHADH).
- 2 CoA + 2 H2O + lignocericyl coenzyme A + 2 NAD+ + 2 O2 => 2 Acetyl-CoA + arachidyl coenzyme A + 2 Hydrogen peroxide + 2 H+ + 2 NADH in the peroxisome. Beta oxidation of long chain fatty acid, encoded by (ACOX1 and HSD17B4 and ACAA1) or (ACAA1 and ACOX1 and EHHADH) or (ACOX1 and ACAA1 and EHHADH) or (HSD17B4 and ACAA1 and ACOX1).
- arachidyl coenzyme A + CoA + H2O + NAD+ + O2 => Acetyl-CoA + Hydrogen peroxide + H+ + NADH + Stearoyl-CoA (n-C18:0CoA) in the peroxisome. Beta oxidation of long chain fatty acid, encoded by (HSD17B4 and ACAA1 and ACOX1) or (ACOX1 and ACAA1 and EHHADH) or (ACOX1 and HSD17B4 and ACAA1) or (ACAA1 and ACOX1 and EHHADH).
- CoA + H2O + NAD+ + O2 + Stearoyl-CoA (n-C18:0CoA) => Acetyl-CoA + Hydrogen peroxide + H+ + NADH + Palmitoyl-CoA (n-C16:0CoA) in the peroxisome. Beta oxidation of long chain fatty acid, encoded by (ACOX1 and HSD17B4 and ACAA1) or (ACOX1 and ACAA1 and EHHADH) or (ACAA1 and ACOX1 and EHHADH) or (HSD17B4 and ACAA1 and ACOX1).
- 4 CoA + 4 H2O + 4 NAD+ + 4 O2 + Palmitoyl-CoA (n-C16:0CoA) => 4 Acetyl-CoA + 4 Hydrogen peroxide + 4 H+ + 4 NADH + Octanoyl-CoA (n-C8:0CoA) in the peroxisome. Beta oxidation of long chain fatty acid, encoded by (ACOX1 and HSD17B4 and ACAA1) or (ACOX1 and ACAA1 and EHHADH) or (ACAA1 and ACOX1 and EHHADH) or (HSD17B4 and ACAA1 and ACOX1).